Propanoate metabolism in Mycoplasma putrefaciens (strain ATCC 15718 / NCTC 10155 / C30 KS-1 / KS-1)
Subsystem of Path2Models BMID000000141299, a genome-scale metabolic model of Mycoplasma putrefaciens (strain ATCC 15718 / NCTC 10155 / C30 KS-1 / KS-1). It holds 4 reactions and 3 genes.
The model assigns no subsystems; reactions are grouped by the KEGG pathway of their KEGG reaction, so a group may be only a fragment of its pathway. Arrows are two-way because the pipeline did not curate directions.

1. ATP:propanoate phosphotransferase, EC 2.7.2.1, 2.7.2.15
   ATP + propionate <=> propanoyl phosphate + ADP  (intracellular)
   Genes: MPUT_0554

2. propanoyl-CoA:phosphate propanoyltransferase, EC 2.3.1.8, 2.3.1.n10
   CoA + propanoyl phosphate <=> propionyl-CoA(4-) + phosphate  (intracellular)
   Genes: MPUT_0555

3. 2-Hydroxybutyrate:NAD+ oxidoreductase, EC 1.1.1.27
   H(+) + NADH(2-) + 2-oxobutanoate <=> 2-hydroxybutyrate + NAD(+)  (intracellular)
   Genes: MPUT_0032

4. Propane-1,3-diol:NAD+ 1-oxidoreductase, EC 1.1.1.1, 1.1.1.202
   H(+) + NADH(2-) + propanal <=> propan-1-ol + NAD(+)  (intracellular)

Genes: MPUT_0555, MPUT_0554, MPUT_0032